13568_2018_635_MOESM2_ESM (zoey-rw/soil_microbe_GEMs): Alanine, aspartate and glutamate metabolism
Organism: an organism or community that the file does not name
13 reactions and 15 genes.
The model file names no subsystems; reactions are grouped by the subsystem or pathway that their identifiers have in BiGG, VMH, KEGG or MetaCyc, so a group may be only a fragment of its pathway.

1. L-aspartate:ammonia ligase (AMP-forming) (R00483), EC 6.3.1.1, 6.3.5.4
   ATP + NH3 + L-Aspartate => AMP + PPi + L-Asparagine  (cytoplasm)
   Genes: Nmar_0935 or Nmar_1466

2. L-aspartate ammonia-lyase (fumarate-forming) (R00490), EC 3.5.1.38, 4.3.1.1
   L-Aspartate => NH3 + Fumarate  (cytoplasm)
   Genes: Nmar_1260

3. succinate-semialdehyde:NAD + oxidoreductase (R00713), EC 1.2.1.16, 1.2.1.24
   NAD + H2O + 4-Oxobutanoate => H+ + NADH + Succinate  (cytoplasm)
   Genes: Nmar_1608

4. succinate-semialdehyde:NADP + oxidoreductase (R00714), EC 1.2.1.16, 1.2.1.79
   H2O + NADP + 4-Oxobutanoate => H+ + NADPH + Succinate  (cytoplasm)
   Genes: Nmar_1608

5. L-Citrulline:L-aspartate ligase (AMP-forming) (R01954), EC 6.3.4.5
   ATP + L-Aspartate + Citrulline => AMP + PPi + L-Argininosuccinate  (cytoplasm)
   Genes: Nmar_1286

6. 2-(Nomega-L-arginino)succinate arginine-lyase (fumarate-forming) (R01086), EC 4.3.2.1
   L-Argininosuccinate => Fumarate + L-Arginine  (cytoplasm)
   Genes: Nmar_0263

7. L-glutamate:NAD + oxidoreductase (deaminating) (R00243), EC 1.4.1.2, 1.4.1.3
   NAD + H2O + L-Glutamate <=> H+ + NH3 + NADH + 2-Oxoglutarate  (cytoplasm)
   Genes: Nmar_1312

8. L-Aspartate:2-oxoglutarate aminotransferase (R00355), EC 2.6.1.1
   L-Aspartate + 2-Oxoglutarate <=> Oxaloacetate + L-Glutamate  (cytoplasm)
   Genes: Nmar_0177 or Nmar_0865 or Nmar_0546

9. L-Glutamate:ammonia ligase (ADP-forming) (R00253), EC 6.3.1.2
   ATP + NH3 + L-Glutamate => Phosphate + ADP + L-Glutamine  (cytoplasm)
   Genes: Nmar_1771 or Nmar_1790

10. L-glutamine amidohydrolase (R00256), EC 3.5.1.2, 3.5.1.38, 6.3.5.4, 6.3.5.5
   H2O + L-Glutamine => NH3 + L-Glutamate  (cytoplasm)
   Genes: Nmar_0935 and Nmar_1466 and Nmar_1085 and Nmar_1086

11. L-Alanine:2-oxoglutarate aminotransferase (R00258), EC 2.6.1.2
   2-Oxoglutarate + L-Alanine <=> Pyruvate + L-Glutamate  (cytoplasm)
   Genes: Nmar_0177

12. L-aspartate:L-glutamine amido-ligase (AMP-forming) (R00578), EC 6.3.5.4
   H2O + ATP + L-Aspartate + L-Glutamine => AMP + PPi + L-Asparagine + L-Glutamate  (cytoplasm)
   Genes: Nmar_0935 or Nmar_1466

13. L-glutamine:D-fructose-6-phosphate isomerase (deaminating) (R00768), EC 2.6.1.16
   L-Glutamine + D-fructose-6-phosphate => L-Glutamate + D-Glucosamine phosphate  (cytoplasm)
   Genes: Nmar_0323